Taurine and hypotaurine metabolism - Cryptococcus deneoformans B-3501A
KEGG pathway cnb00430
Organism: Cryptococcus deneoformans B-3501A (Eukaryotes > Fungi > Basidiomycetes > Tremellomycetes)
Projected from a reference pathway through KEGG orthologs, so not all of it need apply to this organism.
Class: Metabolism > Metabolism of other amino acids

Reactions
  Acetyl phosphate <=> Acetate. ATP + Acetate <=> ADP + Acetyl phosphate (R00315, EC 2.7.2.1). Catalysed by acetate kinase: CNBN1520.
  L-Cysteate => Taurine. L-Cysteate <=> Taurine + CO2 (R01682, EC 4.1.1.15). Catalysed by glutamate decarboxylase: CNBI3070.
  L-Glutamate => 2-Oxoglutarate. L-Glutamate + NAD+ + H2O <=> 2-Oxoglutarate + Ammonia + NADH + H+ (R00243, EC 1.4.1.2). Catalysed by glutamate dehydrogenase: CNBD6030.
  Taurine => 5-L-Glutamyl-taurine. (5-L-Glutamyl)-peptide + Taurine <=> Peptide + 5-L-Glutamyl-taurine (R01687, EC 2.3.2.2). Catalysed by gamma-glutamyltranspeptidase / glutathione hydrolase: CNBC2150, CNBG0340; gamma-glutamyltranspeptidase / glutathione hydrolase / leukotriene-C4 hydrolase: CNBD4760.
  3-Sulfino-L-alanine => Hypotaurine. 3-Sulfino-L-alanine <=> Hypotaurine + CO2 (R02466, EC 4.1.1.15). Catalysed by glutamate decarboxylase: CNBI3070.
